Pathway: Oxidative phosphorylation - Bacillus spizizenii TU-B-10
KEGG pathway bst00190
Organism: Bacillus spizizenii TU-B-10 (Prokaryotes > Bacteria > Bacilli > Bacillus)
The steps and any description are KEGG's general ones. This genome's genes are matched to them by orthology.
Class: Metabolism > Energy metabolism

## Reactions
Succinate + Quinone => Fumarate + Hydroquinone. Quinone + Succinate <=> Hydroquinone + Fumarate (R02164, EC 1.3.5.1). Catalysed by succinate dehydrogenase flavoprotein subunit: GYO_3090; succinate dehydrogenase iron-sulfur subunit: GYO_3089; succinate dehydrogenase cytochrome b subunit: GYO_3091.

## Other genes on the map
GYO_1537: YjlD [K03885; EC 1.6.5.9]
GYO_3502: pyridine nucleotide-disulfide oxidoreductase family protein [K03885; EC 1.6.5.9]
GYO_2483: menaquinol-Cytochrome c reductase iron-sulfur subunit [K03886; EC 7.1.1.8]
GYO_2482: menaquinol-Cytochrome c reductase cytochrome b subunit [K03887; EC 7.1.1.8]
GYO_2481: menaquinol-Cytochrome c reductase cytochrome b/c subunit [K03888; EC 7.1.1.8]
GYO_1513: protoheme IX farnesyltransferase [K02257; EC 2.5.1.141]
GYO_1831: protoheme IX farnesyltransferase [K02257; EC 2.5.1.141]
ctaF (GYO_1836): cytochrome c oxidase, subunit IV [K02277; EC 7.1.1.9]
GYO_1835: cytoChrome c oxidase subunit 3 [K02276; EC 7.1.1.9]
ctaD (GYO_1834): cytochrome c oxidase, subunit I [K02274; EC 7.1.1.9]
coxB (GYO_1833): cytoChrome c oxidase subunit 2 [K02275; EC 7.1.1.9]
GYO_1830: cytochrome aa3-controlling protein [K02259; EC 1.17.99.9]
qoxD (GYO_4206): cytochrome aa3 quinol oxidase, subunit IV [K02829; EC 7.1.1.5]
qoxC (GYO_4207): cytochrome aa3 quinol oxidase, subunit III [K02828; EC 7.1.1.5]
qoxB (GYO_4208): cytochrome aa3 quinol oxidase, subunit I [K02827; EC 7.1.1.5]
qoxA (GYO_4209): cytochrome aa3 quinol oxidase, subunit II [K02826; EC 7.1.1.5]
GYO_3325: YthA [K00425; EC 7.1.1.7]
GYO_4277: cytochrome
ubiquinol: oxidase subunit 1 [K00425, K00426; EC 7.1.1.7, 7.1.1.7]
GYO_3326: YthB [K00426; EC 7.1.1.7]
cydB (GYO_4276): cytochrome [K00426; EC 7.1.1.7]
atpA (GYO_4057): ATP synthase F1, alpha subunit [K02111; EC 7.1.2.2, 7.2.2.1]
atpD (GYO_4055): ATP synthase F1, beta subunit [K02112; EC 7.1.2.2, 7.2.2.1]
atpG (GYO_4056): ATP synthase F1, gamma subunit [K02115]
atpH (GYO_4058): ATP synthase F1, delta subunit [K02113]
atpC (GYO_4054): ATP synthase F1, epsilon subunit [K02114]
atpB (GYO_4062): ATP synthase F0, [K02108]
atpF (GYO_4059): ATP synthase F0, [K02109]
atpE (GYO_4061): ATP synthase F0, [K02110]

## Modules complete in this genome
Cytochrome bc1 complex respiratory unit (M00151)
Cytochrome c oxidase, prokaryotes (M00155)
Cytochrome aa3-600 menaquinol oxidase (M00416)
F-type ATPase, prokaryotes and chloroplasts (M00157)
